Organism: Bos taurus
Category: Metabolite Pathway / Metabolic
Propagated by homology from SMP0024611

Summary
A triglyceride (TG, triacylglycerol, TAG, or triacylglyceride) is an ester derived from glycerol and three fatty acids. Triglycerides are the main constituents of body fat in humans and other animals, as well as vegetable fat. They are also present in the blood to enable the bidirectional transference of adipose fat and blood glucose from the liver, and are a major component of human skin oils. (Wikipedia) De novo biosynthesis of triglycerides is also known as the phosphatidic acid pathway, and it is mainly associated with the liver and adipose tissue. All membrane-localized enzymes are coloured dark green in the image. First, dihydroxyacetone phosphate (or glycerone phosphate) from glycolysis is used by the cytosolic enzyme glycerol-3-phosphate dehydrogenase [NAD(+)] to synthesize sn-glycerol 3-phosphate. Second, the mitochondrial outer membrane enzyme glycerol-3-phosphate acyltransferase esterifies an acyl-group to the sn-1 position of sn-glycerol 3-phosphate to form 1-acyl-sn-glycerol 3-phosphate (lysophosphatidic acid or LPA). The next three steps are localized to the endoplasmic reticulum membrane. The enzyme 1-acyl-sn-glycerol-3-phosphate acyltransferase converts LPA into phosphatidic acid (1,2-diacyl-sn-glycerol 3-phosphate) by esterifying an acyl-group to the sn-2 position of the glycerol backbone. Next, magnesium-dependent phosphatidate phosphatase catalyzes the conversion of phosphatidic acid into diacylglycerol. Last, the enzyme diacylglycerol O-acyltransferase synthesizes triacylglycerol from diacylglycerol and a fatty acyl-CoA.

Reactions among these elements
1. Dihydroxyacetone phosphate + NADH => Glycerol 3-phosphate + NAD; catalyst: Glycerol-3-phosphate dehydrogenase [NAD(+)], cytoplasmic (GPD1)
2. γ-Linolenoyl-CoA + Glycerol 3-phosphate => Coenzyme A + LysoPA(18:3(6Z,9Z,12Z)/0:0); catalyst: Glycerol-3-phosphate acyltransferase (GNPAT)
3. LysoPA(18:3(6Z,9Z,12Z)/0:0) + Arachidonyl-CoA => Coenzyme A + PA(18:3(6Z,9Z,12Z)/20:4(5Z,8Z,11Z,14Z)); catalyst: 1-Acyl-sn-glycerol-3-phosphate acyltransferase (AGPAT1)
4. PA(18:3(6Z,9Z,12Z)/20:4(5Z,8Z,11Z,14Z)) + Water => DG(18:3(6Z,9Z,12Z)/20:4(5Z,8Z,11Z,14Z)/0:0) + Phosphate; catalyst: Phosphatidate phosphatase
5. DG(18:3(6Z,9Z,12Z)/20:4(5Z,8Z,11Z,14Z)/0:0) + γ-Linolenoyl-CoA => TG(18:3(6Z,9Z,12Z)/20:4(5Z,8Z,11Z,14Z)/18:3(6Z,9Z,12Z)) + Coenzyme A; catalyst: Diacylglycerol O-acyltransferase

Proteins
Glycerol-3-phosphate dehydrogenase [NAD(+)], cytoplasmic (GPD1, Q5EA88)

Metabolites
Arachidonyl-CoA; Coenzyme A; DG(18:3(6Z,9Z,12Z)/20:4(5Z,8Z,11Z,14Z)/0:0); Dihydroxyacetone phosphate; Glycerol 3-phosphate; Hydrogen Ion; LysoPA(18:3(6Z,9Z,12Z)/0:0); NAD; NADH; PA(18:3(6Z,9Z,12Z)/20:4(5Z,8Z,11Z,14Z)); Phosphate; TG(18:3(6Z,9Z,12Z)/20:4(5Z,8Z,11Z,14Z)/18:3(6Z,9Z,12Z)); Water; γ-Linolenoyl-CoA

References
PMID 16305752, PMID 16276094, PMID 11860120, PMID 19393038, PMID 11827942, PMID 12077321

Pathway: De Novo Triacylglycerol Biosynthesis TG(18:3(6Z,9Z,12Z)/20:4(5Z,8Z,11Z,14Z)/18:3(6Z,9Z,12Z)) (SMP0156966)